A KEGG organism pathway
Organism: Pseudomonas aeruginosa B136-33 (Prokaryotes > Bacteria > other Gammaproteobacteria > Pseudomonas)
The steps and any description are KEGG's general ones. This genome's genes are matched to them by orthology.

[Genes]
* G655_19305: hypothetical protein [K01796; EC 5.1.99.4]
* G655_08275: long-chain-fatty-acid--CoA ligase [K01897; EC 6.2.1.3]
* G655_08280: long-chain-fatty-acid--CoA ligase [K01897; EC 6.2.1.3]
* G655_17125: putative AMP-binding protein [K01897; EC 6.2.1.3]
* nudC (G655_16040): NADH pyrophosphatase [K03426; EC 3.6.1.22]
* G655_09655: hypothetical protein [K00803; EC 2.5.1.26]
* G655_11880: isocitrate dehydrogenase [K00031; EC 1.1.1.42]
* G655_11885: isocitrate dehydrogenase [K00031; EC 1.1.1.42]
* G655_15050: hydroxymethylglutaryl-CoA lyase [K01640; EC 4.1.3.4]
* G655_03525: catalase [K03781; EC 1.11.1.6]
* katE (G655_14380): hydroperoxidase II [K03781; EC 1.11.1.6]
* G655_24310: catalase [K03781; EC 1.11.1.6]
* G655_22455: superoxide dismutase [K04564; EC 1.15.1.1]
* G655_22975: superoxide dismutase [K04564; EC 1.15.1.1]

Name of this pathway: Peroxisome - Pseudomonas aeruginosa B136-33
KEGG pathway psg04146
Class: Cellular Processes > Transport and catabolism
